One subsystem of 1852374.3 (emmamglass/ProbioticsAndWomensHealth), a genome-scale metabolic model of Ezakiella massiliensis: 12 reactions and 8 genes.
The model file names no subsystems; reactions are grouped by the subsystem or pathway that their identifiers have in BiGG, VMH, KEGG or MetaCyc, so a group may be only a fragment of its pathway.
The model names genes by KEGG entries, such as hja:BST95_00025. These are probably homologs, not this organism's own genes.

1. R05614, EC 2.1.1.64
   S-Adenosyl-L-methionine + 2-Octaprenyl-3-methyl-5-hydroxy-6-methoxy-1,4-benzoquinone <=> Ubiquinone-8 + S-Adenosyl-homocysteine + 3 H+  (cytosol)
   Genes: hja:BST95_00025

2. S-Adenosyl-L-Methionine:3-(All-Trans-Octaprenyl)Benzene-1,2-Diol 2-O-Methyltransferase, EC 2.1.1.222
   2-Octaprenyl-6-hydroxyphenol + S-Adenosyl-L-methionine <=> 2-Octaprenyl-6-methoxyphenol + S-Adenosyl-homocysteine + H+  (cytosol)
   Genes: hja:BST95_00025

3. S-Adenosyl-L-Methionine:3-Polyprenylcatechol 1-O-Methyltransferase;, EC 2.1.1.-, 2.1.1.222
   3-Polyprenylcatechol + S-Adenosyl-L-methionine <=> 2-Polyprenyl-6-methoxyphenol + S-Adenosyl-homocysteine + H+  (cytosol)
   Genes: hja:BST95_00025

4. R08781, EC 2.1.1.114, 2.1.1.64
   2-Polyprenyl-3-methyl-5-hydroxy-6-methoxy-1,4-benzoquinone + S-Adenosyl-L-methionine <=> Q + S-Adenosyl-homocysteine  (cytosol)
   Genes: hja:BST95_00025

5. R08774, EC 2.1.1.201
   2-Polyprenyl-6-methoxy-1,4-benzoquinone + S-Adenosyl-L-methionine <=> 2-Polyprenyl-3-methyl-6-methoxy-1,4-benzoquinone + S-Adenosyl-homocysteine + H+  (cytosol)
   Genes: bcz:pE33L466_0386 or lrr:N134_06020 or hali:BV210_09165

6. S-Adenosyl-L-Methione:Demethylmenaquinone Methyltransferase, EC 2.1.1.163
   2dmmq7 + S-Adenosyl-L-methionine <=> S-Adenosyl-homocysteine + H+ + mql7  (cytosol)
   Genes: bcz:pE33L466_0386 or lrr:N134_06020 or hali:BV210_09165

7. S-adenosyl-L-methione:demethylmenaquinol methyltransferase, EC 2.1.1.163
   Demethylmenaquinol + S-Adenosyl-L-methionine <=> S-Adenosyl-homocysteine + H+ + Menaquinol  (cytosol)
   Genes: bcz:pE33L466_0386 or lrr:N134_06020 or hali:BV210_09165

8. Nadh:Menaquinone Oxidoreductase, EC 1.6.5.2
   mql7 + NADH + H+ <=> Menaquinol + NAD  (cytosol)
   Genes: mpd:MCP_2752 or dat:HRM2_16600

9. Menf, EC 5.4.4.2, 5.4.99.6
   Chorismate <=> Isochorismate  (cytosol)
   Genes: obt:OPIT5_19020

10. rxn03397_c, EC 2.1.1.201
   2-Octaprenyl-6-methoxy-1,4-benzoquinone + S-Adenosyl-L-methionine => 2-Octaprenyl-3-methyl-6-methoxy-1,4-benzoquinone + S-Adenosyl-homocysteine + H+  (cytosol)
   Genes: bcz:pE33L466_0386 or lrr:N134_06020 or hali:BV210_09165

11. rxn04674, EC 2.1.1.163
   Demethylphylloquinone + S-Adenosyl-L-methionine => Vitamin K1 + S-Adenosyl-homocysteine + H+  (cytosol)
   Genes: bcz:pE33L466_0386 or lrr:N134_06020 or hali:BV210_09165

12. Tyrosine Transaminase, EC 2.6.1.1, 2.6.1.5, 2.6.1.57
   2-Oxoglutarate + L-Tyrosine <=> p-hydroxyphenylpyruvate + L-Glutamate  (cytosol)
   Genes: mdv:C5Q96_00430

Subsystem: Ubiquinone and other terpenoid-quinone biosynthesis